Cholesterol metabolism in Lactobacillus plantarum subsp plantarum ST III
Subsystem of AGORA2 Lactobacillus plantarum subsp plantarum ST III, a genome-scale metabolic model of Lactobacillus plantarum subsp plantarum ST III, version 2.01. It holds 5 reactions and 7 genes.
Reactions are grouped by the subsystem they have in other AGORA2 strains.

reaction | equation | compartment | EC | gene rule | PMID
Dimethylallyltranstransferase | Dimethylallyl diphosphate + Isopentenyl diphosphate → Geranyl diphosphate + Diphosphate | cytoplasm | 2.5.1.1 | unknown genes and LPST_RS06415 and unknown gene | -
Geranyltranstransferase | Geranyl diphosphate + Isopentenyl diphosphate → Farnesyl diphosphate + Diphosphate | cytoplasm | 2.5.1.10 | unknown genes and LPST_RS06415 and unknown gene) or LPST_RS06415 | -
farnesyl-diphosphate:farnesyl-diphosphate farnesyltransferase (4,4-diapophytoene forming) | 2 Farnesyl diphosphate → Dehydrosqualene + 2 Diphosphate | cytoplasm | - | WP_003642485.1 | -
Farnesyltranstransferase | Farnesyl diphosphate + Isopentenyl diphosphate → 2-trans,6-trans,10-trans-geranylgeranyl diphosphate(3-) + Diphosphate | cytoplasm | 2.5.1.29 | LPST_RS04265 or LPST_RS04540 or LPST_RS04270 or LPST_RS13455 | -
Farnesyltranstransferase (Trans, Trans, Cis-Geranylgeranyl Diphosphate-Generating) | Farnesyl diphosphate + Isopentenyl diphosphate → Diphosphate + trans,trans,cis-Geranylgeranyl diphosphate | cytoplasm | 2.5.1.- | LPST_RS08190 | -